ecModel_batch (SysBioChalmers/EnzymeConstrained_humanModels): Protein degradation (part 2 of 2)
Organism: Homo sapiens
84 reactions and 17 genes.

43. (No9)
   1.7806e-06 prot_O60911 [extracellular] + pmet_HMR_5274 [lysosome] → 203 ADP [lysosome] + 30 alanine [lysosome] + 9 arginine [lysosome] + 21 asparagine [lysosome] + 25 aspartate [lysosome] + 12 cysteine [lysosome] + 25 glutamate [lysosome] + 17 glutamine [lysosome] + 31 glycine [lysosome] + 13 histidine [lysosome] + 18 isoleucine [lysosome] + 31 leucine [lysosome] + 35 lysine [lysosome] + 5 methionine [lysosome] + 8 phenylalanine [lysosome] + 203 Pi [lysosome] + 21 proline [lysosome] + 18 serine [lysosome] + 22 threonine [lysosome] + 8 tryptophan [lysosome] + 21 tyrosine [lysosome] + 36 valine [lysosome]
   Genes: CTSV

44. (No10)
   3.0525e-06 prot_P43235 [extracellular] + pmet_HMR_5274 [lysosome] → 203 ADP [lysosome] + 30 alanine [lysosome] + 9 arginine [lysosome] + 21 asparagine [lysosome] + 25 aspartate [lysosome] + 12 cysteine [lysosome] + 25 glutamate [lysosome] + 17 glutamine [lysosome] + 31 glycine [lysosome] + 13 histidine [lysosome] + 18 isoleucine [lysosome] + 31 leucine [lysosome] + 35 lysine [lysosome] + 5 methionine [lysosome] + 8 phenylalanine [lysosome] + 203 Pi [lysosome] + 21 proline [lysosome] + 18 serine [lysosome] + 22 threonine [lysosome] + 8 tryptophan [lysosome] + 21 tyrosine [lysosome] + 36 valine [lysosome]
   Genes: CTSK

45. (No11)
   6.3131e-06 prot_P25774 [extracellular] + pmet_HMR_5274 [lysosome] → 203 ADP [lysosome] + 30 alanine [lysosome] + 9 arginine [lysosome] + 21 asparagine [lysosome] + 25 aspartate [lysosome] + 12 cysteine [lysosome] + 25 glutamate [lysosome] + 17 glutamine [lysosome] + 31 glycine [lysosome] + 13 histidine [lysosome] + 18 isoleucine [lysosome] + 31 leucine [lysosome] + 35 lysine [lysosome] + 5 methionine [lysosome] + 8 phenylalanine [lysosome] + 203 Pi [lysosome] + 21 proline [lysosome] + 18 serine [lysosome] + 22 threonine [lysosome] + 8 tryptophan [lysosome] + 21 tyrosine [lysosome] + 36 valine [lysosome]
   Genes: CTSS

46. (No12)
   7.6313e-07 prot_P07858 [extracellular] + pmet_HMR_5274 [lysosome] → 203 ADP [lysosome] + 30 alanine [lysosome] + 9 arginine [lysosome] + 21 asparagine [lysosome] + 25 aspartate [lysosome] + 12 cysteine [lysosome] + 25 glutamate [lysosome] + 17 glutamine [lysosome] + 31 glycine [lysosome] + 13 histidine [lysosome] + 18 isoleucine [lysosome] + 31 leucine [lysosome] + 35 lysine [lysosome] + 5 methionine [lysosome] + 8 phenylalanine [lysosome] + 203 Pi [lysosome] + 21 proline [lysosome] + 18 serine [lysosome] + 22 threonine [lysosome] + 8 tryptophan [lysosome] + 21 tyrosine [lysosome] + 36 valine [lysosome]
   Genes: CTSB

47. (No13)
   6.6677e-06 prot_O14773 [extracellular] + pmet_HMR_5274 [lysosome] → 203 ADP [lysosome] + 30 alanine [lysosome] + 9 arginine [lysosome] + 21 asparagine [lysosome] + 25 aspartate [lysosome] + 12 cysteine [lysosome] + 25 glutamate [lysosome] + 17 glutamine [lysosome] + 31 glycine [lysosome] + 13 histidine [lysosome] + 18 isoleucine [lysosome] + 31 leucine [lysosome] + 35 lysine [lysosome] + 5 methionine [lysosome] + 8 phenylalanine [lysosome] + 203 Pi [lysosome] + 21 proline [lysosome] + 18 serine [lysosome] + 22 threonine [lysosome] + 8 tryptophan [lysosome] + 21 tyrosine [lysosome] + 36 valine [lysosome]
   Genes: TPP1

48. (No14)
   9.5785e-05 prot_Q9UBX1 [extracellular] + pmet_HMR_5274 [lysosome] → 203 ADP [lysosome] + 30 alanine [lysosome] + 9 arginine [lysosome] + 21 asparagine [lysosome] + 25 aspartate [lysosome] + 12 cysteine [lysosome] + 25 glutamate [lysosome] + 17 glutamine [lysosome] + 31 glycine [lysosome] + 13 histidine [lysosome] + 18 isoleucine [lysosome] + 31 leucine [lysosome] + 35 lysine [lysosome] + 5 methionine [lysosome] + 8 phenylalanine [lysosome] + 203 Pi [lysosome] + 21 proline [lysosome] + 18 serine [lysosome] + 22 threonine [lysosome] + 8 tryptophan [lysosome] + 21 tyrosine [lysosome] + 36 valine [lysosome]
   Genes: CTSF

49. (No15)
   7.6313e-07 prot_P43234 [extracellular] + pmet_HMR_5274 [lysosome] → 203 ADP [lysosome] + 30 alanine [lysosome] + 9 arginine [lysosome] + 21 asparagine [lysosome] + 25 aspartate [lysosome] + 12 cysteine [lysosome] + 25 glutamate [lysosome] + 17 glutamine [lysosome] + 31 glycine [lysosome] + 13 histidine [lysosome] + 18 isoleucine [lysosome] + 31 leucine [lysosome] + 35 lysine [lysosome] + 5 methionine [lysosome] + 8 phenylalanine [lysosome] + 203 Pi [lysosome] + 21 proline [lysosome] + 18 serine [lysosome] + 22 threonine [lysosome] + 8 tryptophan [lysosome] + 21 tyrosine [lysosome] + 36 valine [lysosome]
   Genes: CTSO

50. (arm)
   apoE + 158 ATP + 158 H2O → pmet_HMR_5282  (lysosome)
   Genes: CTSA or CTSG or LGMN or CTSZ or CTSH or CTSC or CTSD or CTSL or CTSV or CTSK or CTSS or CTSB or TPP1 or CTSF or CTSO

51. (No1)
   1.5632e-07 prot_P10619 [extracellular] + pmet_HMR_5282 [lysosome] → 158 ADP [lysosome] + 39 alanine [lysosome] + 34 arginine [lysosome] + asparagine [lysosome] + 11 aspartate [lysosome] + 2 cysteine [lysosome] + 40 glutamate [lysosome] + 32 glutamine [lysosome] + 18 glycine [lysosome] + 2 histidine [lysosome] + 2 isoleucine [lysosome] + 41 leucine [lysosome] + 13 lysine [lysosome] + 8 methionine [lysosome] + 4 phenylalanine [lysosome] + 158 Pi [lysosome] + 8 proline [lysosome] + 14 serine [lysosome] + 12 threonine [lysosome] + 8 tryptophan [lysosome] + 4 tyrosine [lysosome] + 24 valine [lysosome]
   Genes: CTSA

52. (No2)
   2.7778e-06 prot_P08311 [extracellular] + pmet_HMR_5282 [lysosome] → 158 ADP [lysosome] + 39 alanine [lysosome] + 34 arginine [lysosome] + asparagine [lysosome] + 11 aspartate [lysosome] + 2 cysteine [lysosome] + 40 glutamate [lysosome] + 32 glutamine [lysosome] + 18 glycine [lysosome] + 2 histidine [lysosome] + 2 isoleucine [lysosome] + 41 leucine [lysosome] + 13 lysine [lysosome] + 8 methionine [lysosome] + 4 phenylalanine [lysosome] + 158 Pi [lysosome] + 8 proline [lysosome] + 14 serine [lysosome] + 12 threonine [lysosome] + 8 tryptophan [lysosome] + 4 tyrosine [lysosome] + 24 valine [lysosome]
   Genes: CTSG

53. (No3)
   6.0386e-06 prot_Q99538 [extracellular] + pmet_HMR_5282 [lysosome] → 158 ADP [lysosome] + 39 alanine [lysosome] + 34 arginine [lysosome] + asparagine [lysosome] + 11 aspartate [lysosome] + 2 cysteine [lysosome] + 40 glutamate [lysosome] + 32 glutamine [lysosome] + 18 glycine [lysosome] + 2 histidine [lysosome] + 2 isoleucine [lysosome] + 41 leucine [lysosome] + 13 lysine [lysosome] + 8 methionine [lysosome] + 4 phenylalanine [lysosome] + 158 Pi [lysosome] + 8 proline [lysosome] + 14 serine [lysosome] + 12 threonine [lysosome] + 8 tryptophan [lysosome] + 4 tyrosine [lysosome] + 24 valine [lysosome]
   Genes: LGMN

54. (No4)
   4.5687e-05 prot_Q9UBR2 [extracellular] + pmet_HMR_5282 [lysosome] → 158 ADP [lysosome] + 39 alanine [lysosome] + 34 arginine [lysosome] + asparagine [lysosome] + 11 aspartate [lysosome] + 2 cysteine [lysosome] + 40 glutamate [lysosome] + 32 glutamine [lysosome] + 18 glycine [lysosome] + 2 histidine [lysosome] + 2 isoleucine [lysosome] + 41 leucine [lysosome] + 13 lysine [lysosome] + 8 methionine [lysosome] + 4 phenylalanine [lysosome] + 158 Pi [lysosome] + 8 proline [lysosome] + 14 serine [lysosome] + 12 threonine [lysosome] + 8 tryptophan [lysosome] + 4 tyrosine [lysosome] + 24 valine [lysosome]
   Genes: CTSZ

55. (No5)
   0.00010979 prot_P09668 [extracellular] + pmet_HMR_5282 [lysosome] → 158 ADP [lysosome] + 39 alanine [lysosome] + 34 arginine [lysosome] + asparagine [lysosome] + 11 aspartate [lysosome] + 2 cysteine [lysosome] + 40 glutamate [lysosome] + 32 glutamine [lysosome] + 18 glycine [lysosome] + 2 histidine [lysosome] + 2 isoleucine [lysosome] + 41 leucine [lysosome] + 13 lysine [lysosome] + 8 methionine [lysosome] + 4 phenylalanine [lysosome] + 158 Pi [lysosome] + 8 proline [lysosome] + 14 serine [lysosome] + 12 threonine [lysosome] + 8 tryptophan [lysosome] + 4 tyrosine [lysosome] + 24 valine [lysosome]
   Genes: CTSH

56. (No6)
   9.4805e-07 prot_P53634 [extracellular] + pmet_HMR_5282 [lysosome] → 158 ADP [lysosome] + 39 alanine [lysosome] + 34 arginine [lysosome] + asparagine [lysosome] + 11 aspartate [lysosome] + 2 cysteine [lysosome] + 40 glutamate [lysosome] + 32 glutamine [lysosome] + 18 glycine [lysosome] + 2 histidine [lysosome] + 2 isoleucine [lysosome] + 41 leucine [lysosome] + 13 lysine [lysosome] + 8 methionine [lysosome] + 4 phenylalanine [lysosome] + 158 Pi [lysosome] + 8 proline [lysosome] + 14 serine [lysosome] + 12 threonine [lysosome] + 8 tryptophan [lysosome] + 4 tyrosine [lysosome] + 24 valine [lysosome]
   Genes: CTSC

57. (No7)
   8.8464e-06 prot_P07339 [extracellular] + pmet_HMR_5282 [lysosome] → 158 ADP [lysosome] + 39 alanine [lysosome] + 34 arginine [lysosome] + asparagine [lysosome] + 11 aspartate [lysosome] + 2 cysteine [lysosome] + 40 glutamate [lysosome] + 32 glutamine [lysosome] + 18 glycine [lysosome] + 2 histidine [lysosome] + 2 isoleucine [lysosome] + 41 leucine [lysosome] + 13 lysine [lysosome] + 8 methionine [lysosome] + 4 phenylalanine [lysosome] + 158 Pi [lysosome] + 8 proline [lysosome] + 14 serine [lysosome] + 12 threonine [lysosome] + 8 tryptophan [lysosome] + 4 tyrosine [lysosome] + 24 valine [lysosome]
   Genes: CTSD

58. (No8)
   5.5556e-06 prot_P07711 [extracellular] + pmet_HMR_5282 [lysosome] → 158 ADP [lysosome] + 39 alanine [lysosome] + 34 arginine [lysosome] + asparagine [lysosome] + 11 aspartate [lysosome] + 2 cysteine [lysosome] + 40 glutamate [lysosome] + 32 glutamine [lysosome] + 18 glycine [lysosome] + 2 histidine [lysosome] + 2 isoleucine [lysosome] + 41 leucine [lysosome] + 13 lysine [lysosome] + 8 methionine [lysosome] + 4 phenylalanine [lysosome] + 158 Pi [lysosome] + 8 proline [lysosome] + 14 serine [lysosome] + 12 threonine [lysosome] + 8 tryptophan [lysosome] + 4 tyrosine [lysosome] + 24 valine [lysosome]
   Genes: CTSL

59. (No9)
   1.7806e-06 prot_O60911 [extracellular] + pmet_HMR_5282 [lysosome] → 158 ADP [lysosome] + 39 alanine [lysosome] + 34 arginine [lysosome] + asparagine [lysosome] + 11 aspartate [lysosome] + 2 cysteine [lysosome] + 40 glutamate [lysosome] + 32 glutamine [lysosome] + 18 glycine [lysosome] + 2 histidine [lysosome] + 2 isoleucine [lysosome] + 41 leucine [lysosome] + 13 lysine [lysosome] + 8 methionine [lysosome] + 4 phenylalanine [lysosome] + 158 Pi [lysosome] + 8 proline [lysosome] + 14 serine [lysosome] + 12 threonine [lysosome] + 8 tryptophan [lysosome] + 4 tyrosine [lysosome] + 24 valine [lysosome]
   Genes: CTSV

60. (No10)
   3.0525e-06 prot_P43235 [extracellular] + pmet_HMR_5282 [lysosome] → 158 ADP [lysosome] + 39 alanine [lysosome] + 34 arginine [lysosome] + asparagine [lysosome] + 11 aspartate [lysosome] + 2 cysteine [lysosome] + 40 glutamate [lysosome] + 32 glutamine [lysosome] + 18 glycine [lysosome] + 2 histidine [lysosome] + 2 isoleucine [lysosome] + 41 leucine [lysosome] + 13 lysine [lysosome] + 8 methionine [lysosome] + 4 phenylalanine [lysosome] + 158 Pi [lysosome] + 8 proline [lysosome] + 14 serine [lysosome] + 12 threonine [lysosome] + 8 tryptophan [lysosome] + 4 tyrosine [lysosome] + 24 valine [lysosome]
   Genes: CTSK

61. (No11)
   6.3131e-06 prot_P25774 [extracellular] + pmet_HMR_5282 [lysosome] → 158 ADP [lysosome] + 39 alanine [lysosome] + 34 arginine [lysosome] + asparagine [lysosome] + 11 aspartate [lysosome] + 2 cysteine [lysosome] + 40 glutamate [lysosome] + 32 glutamine [lysosome] + 18 glycine [lysosome] + 2 histidine [lysosome] + 2 isoleucine [lysosome] + 41 leucine [lysosome] + 13 lysine [lysosome] + 8 methionine [lysosome] + 4 phenylalanine [lysosome] + 158 Pi [lysosome] + 8 proline [lysosome] + 14 serine [lysosome] + 12 threonine [lysosome] + 8 tryptophan [lysosome] + 4 tyrosine [lysosome] + 24 valine [lysosome]
   Genes: CTSS

62. (No12)
   7.6313e-07 prot_P07858 [extracellular] + pmet_HMR_5282 [lysosome] → 158 ADP [lysosome] + 39 alanine [lysosome] + 34 arginine [lysosome] + asparagine [lysosome] + 11 aspartate [lysosome] + 2 cysteine [lysosome] + 40 glutamate [lysosome] + 32 glutamine [lysosome] + 18 glycine [lysosome] + 2 histidine [lysosome] + 2 isoleucine [lysosome] + 41 leucine [lysosome] + 13 lysine [lysosome] + 8 methionine [lysosome] + 4 phenylalanine [lysosome] + 158 Pi [lysosome] + 8 proline [lysosome] + 14 serine [lysosome] + 12 threonine [lysosome] + 8 tryptophan [lysosome] + 4 tyrosine [lysosome] + 24 valine [lysosome]
   Genes: CTSB

63. (No13)
   6.6677e-06 prot_O14773 [extracellular] + pmet_HMR_5282 [lysosome] → 158 ADP [lysosome] + 39 alanine [lysosome] + 34 arginine [lysosome] + asparagine [lysosome] + 11 aspartate [lysosome] + 2 cysteine [lysosome] + 40 glutamate [lysosome] + 32 glutamine [lysosome] + 18 glycine [lysosome] + 2 histidine [lysosome] + 2 isoleucine [lysosome] + 41 leucine [lysosome] + 13 lysine [lysosome] + 8 methionine [lysosome] + 4 phenylalanine [lysosome] + 158 Pi [lysosome] + 8 proline [lysosome] + 14 serine [lysosome] + 12 threonine [lysosome] + 8 tryptophan [lysosome] + 4 tyrosine [lysosome] + 24 valine [lysosome]
   Genes: TPP1

64. (No14)
   9.5785e-05 prot_Q9UBX1 [extracellular] + pmet_HMR_5282 [lysosome] → 158 ADP [lysosome] + 39 alanine [lysosome] + 34 arginine [lysosome] + asparagine [lysosome] + 11 aspartate [lysosome] + 2 cysteine [lysosome] + 40 glutamate [lysosome] + 32 glutamine [lysosome] + 18 glycine [lysosome] + 2 histidine [lysosome] + 2 isoleucine [lysosome] + 41 leucine [lysosome] + 13 lysine [lysosome] + 8 methionine [lysosome] + 4 phenylalanine [lysosome] + 158 Pi [lysosome] + 8 proline [lysosome] + 14 serine [lysosome] + 12 threonine [lysosome] + 8 tryptophan [lysosome] + 4 tyrosine [lysosome] + 24 valine [lysosome]
   Genes: CTSF

65. (No15)
   7.6313e-07 prot_P43234 [extracellular] + pmet_HMR_5282 [lysosome] → 158 ADP [lysosome] + 39 alanine [lysosome] + 34 arginine [lysosome] + asparagine [lysosome] + 11 aspartate [lysosome] + 2 cysteine [lysosome] + 40 glutamate [lysosome] + 32 glutamine [lysosome] + 18 glycine [lysosome] + 2 histidine [lysosome] + 2 isoleucine [lysosome] + 41 leucine [lysosome] + 13 lysine [lysosome] + 8 methionine [lysosome] + 4 phenylalanine [lysosome] + 158 Pi [lysosome] + 8 proline [lysosome] + 14 serine [lysosome] + 12 threonine [lysosome] + 8 tryptophan [lysosome] + 4 tyrosine [lysosome] + 24 valine [lysosome]
   Genes: CTSO

66. (arm)
   apoA1 + 133 ATP + 133 H2O → pmet_HMR_5284  (lysosome)
   Genes: CTSA or CTSG or LGMN or CTSZ or CTSH or CTSC or CTSD or CTSL or CTSV or CTSK or CTSS or CTSB or TPP1 or CTSF or CTSO

67. (No1)
   1.5632e-07 prot_P10619 [extracellular] + pmet_HMR_5284 [lysosome] → 133 ADP [lysosome] + 23 alanine [lysosome] + 17 arginine [lysosome] + 5 asparagine [lysosome] + 16 aspartate [lysosome] + 30 glutamate [lysosome] + 19 glutamine [lysosome] + 11 glycine [lysosome] + 6 histidine [lysosome] + 41 leucine [lysosome] + 22 lysine [lysosome] + 4 methionine [lysosome] + 8 phenylalanine [lysosome] + 133 Pi [lysosome] + 10 proline [lysosome] + 16 serine [lysosome] + 12 threonine [lysosome] + 5 tryptophan [lysosome] + 7 tyrosine [lysosome] + 15 valine [lysosome]
   Genes: CTSA

68. (No2)
   2.7778e-06 prot_P08311 [extracellular] + pmet_HMR_5284 [lysosome] → 133 ADP [lysosome] + 23 alanine [lysosome] + 17 arginine [lysosome] + 5 asparagine [lysosome] + 16 aspartate [lysosome] + 30 glutamate [lysosome] + 19 glutamine [lysosome] + 11 glycine [lysosome] + 6 histidine [lysosome] + 41 leucine [lysosome] + 22 lysine [lysosome] + 4 methionine [lysosome] + 8 phenylalanine [lysosome] + 133 Pi [lysosome] + 10 proline [lysosome] + 16 serine [lysosome] + 12 threonine [lysosome] + 5 tryptophan [lysosome] + 7 tyrosine [lysosome] + 15 valine [lysosome]
   Genes: CTSG

69. (No3)
   6.0386e-06 prot_Q99538 [extracellular] + pmet_HMR_5284 [lysosome] → 133 ADP [lysosome] + 23 alanine [lysosome] + 17 arginine [lysosome] + 5 asparagine [lysosome] + 16 aspartate [lysosome] + 30 glutamate [lysosome] + 19 glutamine [lysosome] + 11 glycine [lysosome] + 6 histidine [lysosome] + 41 leucine [lysosome] + 22 lysine [lysosome] + 4 methionine [lysosome] + 8 phenylalanine [lysosome] + 133 Pi [lysosome] + 10 proline [lysosome] + 16 serine [lysosome] + 12 threonine [lysosome] + 5 tryptophan [lysosome] + 7 tyrosine [lysosome] + 15 valine [lysosome]
   Genes: LGMN

70. (No4)
   4.5687e-05 prot_Q9UBR2 [extracellular] + pmet_HMR_5284 [lysosome] → 133 ADP [lysosome] + 23 alanine [lysosome] + 17 arginine [lysosome] + 5 asparagine [lysosome] + 16 aspartate [lysosome] + 30 glutamate [lysosome] + 19 glutamine [lysosome] + 11 glycine [lysosome] + 6 histidine [lysosome] + 41 leucine [lysosome] + 22 lysine [lysosome] + 4 methionine [lysosome] + 8 phenylalanine [lysosome] + 133 Pi [lysosome] + 10 proline [lysosome] + 16 serine [lysosome] + 12 threonine [lysosome] + 5 tryptophan [lysosome] + 7 tyrosine [lysosome] + 15 valine [lysosome]
   Genes: CTSZ

71. (No5)
   0.00010979 prot_P09668 [extracellular] + pmet_HMR_5284 [lysosome] → 133 ADP [lysosome] + 23 alanine [lysosome] + 17 arginine [lysosome] + 5 asparagine [lysosome] + 16 aspartate [lysosome] + 30 glutamate [lysosome] + 19 glutamine [lysosome] + 11 glycine [lysosome] + 6 histidine [lysosome] + 41 leucine [lysosome] + 22 lysine [lysosome] + 4 methionine [lysosome] + 8 phenylalanine [lysosome] + 133 Pi [lysosome] + 10 proline [lysosome] + 16 serine [lysosome] + 12 threonine [lysosome] + 5 tryptophan [lysosome] + 7 tyrosine [lysosome] + 15 valine [lysosome]
   Genes: CTSH

72. (No6)
   9.4805e-07 prot_P53634 [extracellular] + pmet_HMR_5284 [lysosome] → 133 ADP [lysosome] + 23 alanine [lysosome] + 17 arginine [lysosome] + 5 asparagine [lysosome] + 16 aspartate [lysosome] + 30 glutamate [lysosome] + 19 glutamine [lysosome] + 11 glycine [lysosome] + 6 histidine [lysosome] + 41 leucine [lysosome] + 22 lysine [lysosome] + 4 methionine [lysosome] + 8 phenylalanine [lysosome] + 133 Pi [lysosome] + 10 proline [lysosome] + 16 serine [lysosome] + 12 threonine [lysosome] + 5 tryptophan [lysosome] + 7 tyrosine [lysosome] + 15 valine [lysosome]
   Genes: CTSC

73. (No7)
   8.8464e-06 prot_P07339 [extracellular] + pmet_HMR_5284 [lysosome] → 133 ADP [lysosome] + 23 alanine [lysosome] + 17 arginine [lysosome] + 5 asparagine [lysosome] + 16 aspartate [lysosome] + 30 glutamate [lysosome] + 19 glutamine [lysosome] + 11 glycine [lysosome] + 6 histidine [lysosome] + 41 leucine [lysosome] + 22 lysine [lysosome] + 4 methionine [lysosome] + 8 phenylalanine [lysosome] + 133 Pi [lysosome] + 10 proline [lysosome] + 16 serine [lysosome] + 12 threonine [lysosome] + 5 tryptophan [lysosome] + 7 tyrosine [lysosome] + 15 valine [lysosome]
   Genes: CTSD

74. (No8)
   5.5556e-06 prot_P07711 [extracellular] + pmet_HMR_5284 [lysosome] → 133 ADP [lysosome] + 23 alanine [lysosome] + 17 arginine [lysosome] + 5 asparagine [lysosome] + 16 aspartate [lysosome] + 30 glutamate [lysosome] + 19 glutamine [lysosome] + 11 glycine [lysosome] + 6 histidine [lysosome] + 41 leucine [lysosome] + 22 lysine [lysosome] + 4 methionine [lysosome] + 8 phenylalanine [lysosome] + 133 Pi [lysosome] + 10 proline [lysosome] + 16 serine [lysosome] + 12 threonine [lysosome] + 5 tryptophan [lysosome] + 7 tyrosine [lysosome] + 15 valine [lysosome]
   Genes: CTSL

75. (No9)
   1.7806e-06 prot_O60911 [extracellular] + pmet_HMR_5284 [lysosome] → 133 ADP [lysosome] + 23 alanine [lysosome] + 17 arginine [lysosome] + 5 asparagine [lysosome] + 16 aspartate [lysosome] + 30 glutamate [lysosome] + 19 glutamine [lysosome] + 11 glycine [lysosome] + 6 histidine [lysosome] + 41 leucine [lysosome] + 22 lysine [lysosome] + 4 methionine [lysosome] + 8 phenylalanine [lysosome] + 133 Pi [lysosome] + 10 proline [lysosome] + 16 serine [lysosome] + 12 threonine [lysosome] + 5 tryptophan [lysosome] + 7 tyrosine [lysosome] + 15 valine [lysosome]
   Genes: CTSV

76. (No10)
   3.0525e-06 prot_P43235 [extracellular] + pmet_HMR_5284 [lysosome] → 133 ADP [lysosome] + 23 alanine [lysosome] + 17 arginine [lysosome] + 5 asparagine [lysosome] + 16 aspartate [lysosome] + 30 glutamate [lysosome] + 19 glutamine [lysosome] + 11 glycine [lysosome] + 6 histidine [lysosome] + 41 leucine [lysosome] + 22 lysine [lysosome] + 4 methionine [lysosome] + 8 phenylalanine [lysosome] + 133 Pi [lysosome] + 10 proline [lysosome] + 16 serine [lysosome] + 12 threonine [lysosome] + 5 tryptophan [lysosome] + 7 tyrosine [lysosome] + 15 valine [lysosome]
   Genes: CTSK

77. (No11)
   6.3131e-06 prot_P25774 [extracellular] + pmet_HMR_5284 [lysosome] → 133 ADP [lysosome] + 23 alanine [lysosome] + 17 arginine [lysosome] + 5 asparagine [lysosome] + 16 aspartate [lysosome] + 30 glutamate [lysosome] + 19 glutamine [lysosome] + 11 glycine [lysosome] + 6 histidine [lysosome] + 41 leucine [lysosome] + 22 lysine [lysosome] + 4 methionine [lysosome] + 8 phenylalanine [lysosome] + 133 Pi [lysosome] + 10 proline [lysosome] + 16 serine [lysosome] + 12 threonine [lysosome] + 5 tryptophan [lysosome] + 7 tyrosine [lysosome] + 15 valine [lysosome]
   Genes: CTSS

78. (No12)
   7.6313e-07 prot_P07858 [extracellular] + pmet_HMR_5284 [lysosome] → 133 ADP [lysosome] + 23 alanine [lysosome] + 17 arginine [lysosome] + 5 asparagine [lysosome] + 16 aspartate [lysosome] + 30 glutamate [lysosome] + 19 glutamine [lysosome] + 11 glycine [lysosome] + 6 histidine [lysosome] + 41 leucine [lysosome] + 22 lysine [lysosome] + 4 methionine [lysosome] + 8 phenylalanine [lysosome] + 133 Pi [lysosome] + 10 proline [lysosome] + 16 serine [lysosome] + 12 threonine [lysosome] + 5 tryptophan [lysosome] + 7 tyrosine [lysosome] + 15 valine [lysosome]
   Genes: CTSB

79. (No13)
   6.6677e-06 prot_O14773 [extracellular] + pmet_HMR_5284 [lysosome] → 133 ADP [lysosome] + 23 alanine [lysosome] + 17 arginine [lysosome] + 5 asparagine [lysosome] + 16 aspartate [lysosome] + 30 glutamate [lysosome] + 19 glutamine [lysosome] + 11 glycine [lysosome] + 6 histidine [lysosome] + 41 leucine [lysosome] + 22 lysine [lysosome] + 4 methionine [lysosome] + 8 phenylalanine [lysosome] + 133 Pi [lysosome] + 10 proline [lysosome] + 16 serine [lysosome] + 12 threonine [lysosome] + 5 tryptophan [lysosome] + 7 tyrosine [lysosome] + 15 valine [lysosome]
   Genes: TPP1

80. (No14)
   9.5785e-05 prot_Q9UBX1 [extracellular] + pmet_HMR_5284 [lysosome] → 133 ADP [lysosome] + 23 alanine [lysosome] + 17 arginine [lysosome] + 5 asparagine [lysosome] + 16 aspartate [lysosome] + 30 glutamate [lysosome] + 19 glutamine [lysosome] + 11 glycine [lysosome] + 6 histidine [lysosome] + 41 leucine [lysosome] + 22 lysine [lysosome] + 4 methionine [lysosome] + 8 phenylalanine [lysosome] + 133 Pi [lysosome] + 10 proline [lysosome] + 16 serine [lysosome] + 12 threonine [lysosome] + 5 tryptophan [lysosome] + 7 tyrosine [lysosome] + 15 valine [lysosome]
   Genes: CTSF

81. (No15)
   7.6313e-07 prot_P43234 [extracellular] + pmet_HMR_5284 [lysosome] → 133 ADP [lysosome] + 23 alanine [lysosome] + 17 arginine [lysosome] + 5 asparagine [lysosome] + 16 aspartate [lysosome] + 30 glutamate [lysosome] + 19 glutamine [lysosome] + 11 glycine [lysosome] + 6 histidine [lysosome] + 41 leucine [lysosome] + 22 lysine [lysosome] + 4 methionine [lysosome] + 8 phenylalanine [lysosome] + 133 Pi [lysosome] + 10 proline [lysosome] + 16 serine [lysosome] + 12 threonine [lysosome] + 5 tryptophan [lysosome] + 7 tyrosine [lysosome] + 15 valine [lysosome]
   Genes: CTSO

82. (arm)
   175 ATP + glycogenin + 175 H2O → pmet_HMR_5288  (cytosol)
   Genes: HACD1 or HACD2

83. (No1)
   pmet_HMR_5288 [cytosol] + 6.6138e-11 prot_B0YJ81 [extracellular] → 175 ADP [cytosol] + 22 alanine [cytosol] + 12 arginine [cytosol] + 12 asparagine [cytosol] + 26 aspartate [cytosol] + 6 cysteine [cytosol] + 15 glutamate [cytosol] + 14 glutamine [cytosol] + 18 glycine [cytosol] + 9 histidine [cytosol] + 12 isoleucine [cytosol] + 39 leucine [cytosol] + 18 lysine [cytosol] + 8 methionine [cytosol] + 20 phenylalanine [cytosol] + 175 Pi [cytosol] + 15 proline [cytosol] + 31 serine [cytosol] + 25 threonine [cytosol] + 7 tryptophan [cytosol] + 13 tyrosine [cytosol] + 28 valine [cytosol]
   Genes: HACD1

84. (No2)
   pmet_HMR_5288 [cytosol] + 6.6138e-11 prot_Q6Y1H2 [extracellular] → 175 ADP [cytosol] + 22 alanine [cytosol] + 12 arginine [cytosol] + 12 asparagine [cytosol] + 26 aspartate [cytosol] + 6 cysteine [cytosol] + 15 glutamate [cytosol] + 14 glutamine [cytosol] + 18 glycine [cytosol] + 9 histidine [cytosol] + 12 isoleucine [cytosol] + 39 leucine [cytosol] + 18 lysine [cytosol] + 8 methionine [cytosol] + 20 phenylalanine [cytosol] + 175 Pi [cytosol] + 15 proline [cytosol] + 31 serine [cytosol] + 25 threonine [cytosol] + 7 tryptophan [cytosol] + 13 tyrosine [cytosol] + 28 valine [cytosol]
   Genes: HACD2